C_symbiosum (DriesClose/Validation-PaRMMoSaHN): poly(ribitol phosphate) wall teichoic acid biosynthesis I (B. subtilis)
Organism: an organism or community that the file does not name
7 reactions and 25 genes.

1. ATP phosphohydrolase (protein-secreting), EC 7.1.2.2, 3.6.3.14
   H2O + ATP -> Phosphate + H+ + ADP  (cytosol)
   Genes: ((NOEMGP_14050 or NOEMGP_15090 or NOEMGP_17250) and (NOEMGP_17260 or NOEMGP_20690)) or NOEMGP_01070 or NOEMGP_04940 or NOEMGP_04945 or NOEMGP_05380 or NOEMGP_05385 or NOEMGP_06545 or NOEMGP_06730 or NOEMGP_08180 or NOEMGP_08330 or NOEMGP_09360 or NOEMGP_10235 or NOEMGP_11390 or NOEMGP_11760 or NOEMGP_11965 or NOEMGP_14830 or NOEMGP_15755 or NOEMGP_16685 or NOEMGP_17965 or NOEMGP_21585

2. UDP-N-acetyl-D-glucosamine 2-epimerase, EC 5.1.3.14
   H2O + UDP-N-acetylglucosamine -> UDP + N-Acetyl-D-mannosamine  (cytosol)
   Genes: NOEMGP_17140

3. UDP-N-acetyl-D-glucosamine 2-epimerase, EC 5.1.3.14
   UDP-N-acetylglucosamine <-> UDP-N-acetyl-D-mannosamine  (cytosol)
   Genes: NOEMGP_17140

4. N-acetyl-D-mannosamine N-acetylmannosaminohydrolase, EC 5.1.3.14
   H2O + UDP-N-acetyl-D-mannosamine -> UDP + N-Acetyl-D-mannosamine  (cytosol)
   Genes: NOEMGP_17140

5. Teichoic acid (unsubstituted) export, EC 7.5.2.4, 3.6.3.40
   Prenol-45n teichoic acid + Peptidoglycan polymer (n-1 subunits) <-> H+ + Undecaprenylphosphate + glycerol teichoic acid (n=45), linked, unsubstituted  (cytosol)
   Genes: NOEMGP_16685

6. Teichoic acid (glucose substituted) export, EC 7.5.2.4, 3.6.3.40
   Peptidoglycan polymer (n-1 subunits) + Prenol-45n teichoic acid-glucose substituted <-> H+ + Undecaprenylphosphate + glycerol teichoic acid (n=45), linked, glucose substituted  (cytosol)
   Genes: NOEMGP_16685

7. Teichoic acid (D-alanine substituted) export, EC 7.5.2.4, 3.6.3.40
   Peptidoglycan polymer (n-1 subunits) + Prenol-45n teichoic acid-alanine substituted <-> H+ + Undecaprenylphosphate + glycerol teichoic acid (n=45), linked, D-ala substituted  (cytosol)
   Genes: NOEMGP_16685